SRR22360819_bin.20 (ParkinsonLab/Chicken_microbiome): L-isoleucine biosynthesis III
Organism: an organism or community that the file does not name
7 reactions and 3 genes.

reaction | equation | compartment | EC | gene rule | PMID
rxn00806_c0: L-Leucine:2-oxoglutarate aminotransferase | 2-Oxoglutarate + L-Leucine <-> L-Glutamate + 4MOP | cytosol | 2.6.1.42 | k141_123781_1083_2066 or k141_26570_2346_1345 | -
rxn00903_c0: L-Valine:2-oxoglutarate aminotransferase | 2-Oxoglutarate + L-Valine <-> L-Glutamate + 3-Methyl-2-oxobutanoate | cytosol | 2.6.1.42 | k141_123781_1083_2066 or k141_26570_2346_1345 | -
rxn01575_c0: L-Isoleucine:2-oxoglutarate aminotransferase | 2-Oxoglutarate + L-Isoleucine <-> L-Glutamate + 3MOP | cytosol | 2.6.1.42 | k141_123781_1083_2066 or k141_26570_2346_1345 | -
rxn00898_c0: 2,3-Dihydroxy-3-methylbutanoate hydro-lyase | 2,3-Dihydroxy-isovalerate -> H2O + 3-Methyl-2-oxobutanoate | cytosol | 4.2.1.9 | k141_88443_4241_2586 | -
rxn03437_c0: (R)-2,3-Dihydroxy-3-methylpentanoate hydro-lyase | 2,3-Dihydroxy-3-methylvalerate -> H2O + 3MOP | cytosol | 4.2.1.9 | k141_88443_4241_2586 | -
rxn09889_c0: dihydroxy-acid dehydratase (2,3-dihydroxy-3-methylpentanoate) | 2,3-Dihydroxy-3-methylvalerate -> H2O + (R)-2-Oxo-3-methylpentanoate | cytosol | 4.2.1.9 | k141_88443_4241_2586 | -
rxn15467_c0: (R)-2,3-Dihydroxy-3-methylbutanoate hydro-lyase | (2R)-2,3-dihydroxy-3-methylbutanoate -> H2O + 3-Methyl-2-oxobutanoate | cytosol | 4.2.1.9 | k141_88443_4241_2586 | -

Genes: k141_123781_1083_2066, k141_26570_2346_1345, k141_88443_4241_2586